One subsystem of BiGGr 562_46743, a genome-scale metabolic model of Escherichia coli (genome 562.46743): 49 reactions and 96 genes.
The model file names no subsystems; reactions are grouped by the subsystem or pathway that their identifiers have in BiGG, VMH, KEGG or MetaCyc, so a group may be only a fragment of its pathway.

1. glycerol-3-phosphate dehydrogenase (ubiquinone-8)
   sn-glycerol 3-phosphate(2-) + ubiquinone-8 → glycerone phosphate(2-) + ubiquinol-8  (cytosol)
   Genes: (CICGLJBL_01585 and CICGLJBL_01586 and CICGLJBL_01587) or CICGLJBL_00413

2. gamma-butyrobetainyl-CoA: carnitine CoA transferase, EC 2.8.3.21
   gamma-butyrobetainyl-CoA(3-) + (R)-carnitine ⇌ (R)-carnitinyl-CoA(3-) + 4-(trimethylammonio)butanoate  (cytosol)
   Genes: CICGLJBL_04636

3. crotonobetainyl-CoA: carnitine CoA transferase, EC 2.8.3.21
   (R)-carnitine + (E)-4-(trimethylammonio)but-2-enoyl-CoA(3-) ⇌ (R)-carnitinyl-CoA(3-) + (E)-4-(trimethylammonio)but-2-enoate  (cytosol)
   Genes: CICGLJBL_04636

4. Carnityl-CoA dehydratse, EC 4.2.1.149
   (R)-carnitinyl-CoA(3-) ⇌ (E)-4-(trimethylammonio)but-2-enoyl-CoA(3-) + H2O  (cytosol)
   Genes: CICGLJBL_04638

5. carnitine-CoA racemase, EC 5.1.1
   (R)-carnitinyl-CoA(3-) ⇌ (S)-carnitinyl-CoA(3-)  (cytosol)
   Genes: CICGLJBL_04638

6. Crotonobetaine-CoA Ligase
   ATP(4-) + coenzyme A(4-) + (E)-4-(trimethylammonio)but-2-enoate → ADP(3-) + (E)-4-(trimethylammonio)but-2-enoyl-CoA(3-) + phosphate  (cytosol)
   Genes: CICGLJBL_04637

7. ATP synthase (four protons for one ATP) (periplasm), EC 3.6.3.14
   ADP(3-) [cytosol] + 4 hydron [periplasm] + phosphate [cytosol] ⇌ ATP(4-) [cytosol] + H2O [cytosol] + 3 hydron [cytosol]
   Genes: (CICGLJBL_00003 and CICGLJBL_00011 and CICGLJBL_00009 and CICGLJBL_00007 and CICGLJBL_00008 and CICGLJBL_00010 and CICGLJBL_00004 and CICGLJBL_00006 and CICGLJBL_00005) or (CICGLJBL_00011 and CICGLJBL_00009 and CICGLJBL_00007 and CICGLJBL_00008 and CICGLJBL_00010 and CICGLJBL_00004 and CICGLJBL_00006 and CICGLJBL_00005)

8. polyphosphate kinase
   ATP(4-) + diphosphate(3-) → ADP(3-) + triphosphate(4-)  (cytosol)
   Genes: CICGLJBL_01339

9. polyphosphate kinase
   ATP(4-) + phosphate → ADP(3-) + diphosphate(3-)  (cytosol)
   Genes: CICGLJBL_01339

10. D-Carnitine-CoA Ligase
   ATP(4-) + coenzyme A(4-) + (S)-carnitine → ADP(3-) + (S)-carnitinyl-CoA(3-) + phosphate  (cytosol)
   Genes: CICGLJBL_04637

11. Carnitine-CoA Ligase
   ATP(4-) + coenzyme A(4-) + (R)-carnitine → ADP(3-) + (R)-carnitinyl-CoA(3-) + phosphate  (cytosol)
   Genes: CICGLJBL_04635

12. NADH dehydrogenase (demethylmenaquinone-8 & 0 protons)
   2-demethylmenaquinone-8 + hydron + NADH(2-) → 2-demethylmenaquinol-8 + NAD(1-)  (cytosol)
   Genes: CICGLJBL_03202 or CICGLJBL_03513 or CICGLJBL_04628 or CICGLJBL_00031

13. Trimethylamine N-oxide reductase (demethylmenaquinol 8)
   2-demethylmenaquinol-8 + hydron + trimethylamine N-oxide → 2-demethylmenaquinone-8 + H2O + trimethylammonium  (cytosol)
   Genes: CICGLJBL_03685 and CICGLJBL_03684 and CICGLJBL_03686

14. glycerol-3-phosphate dehydrogenase (demethylmenaquinone-8), EC 1.1.99.5
   2-demethylmenaquinone-8 + sn-glycerol 3-phosphate(2-) → 2-demethylmenaquinol-8 + glycerone phosphate(2-)  (cytosol)
   Genes: CICGLJBL_01585 and CICGLJBL_01586 and CICGLJBL_01587

15. Dimethyl sulfoxide reductase (Demethylmenaquinol 8)
   2-demethylmenaquinol-8 + dimethyl sulfoxide → 2-demethylmenaquinone-8 + dimethyl sulfide + H2O  (cytosol)
   Genes: CICGLJBL_03685 and CICGLJBL_03684 and CICGLJBL_03686

16. NADPH Quinone Reductase (2-Demethylmenaquinone-8)
   2-demethylmenaquinone-8 + hydron + NADPH(4-) → 2-demethylmenaquinol-8 + NADP(3-)  (cytosol)
   Genes: CICGLJBL_00786

17. Trimethylamine N-oxide reductase (demethylmenaquinol 8) (periplasm)
   2-demethylmenaquinol-8 [cytosol] + hydron [periplasm] + trimethylamine N-oxide [periplasm] → 2-demethylmenaquinone-8 [cytosol] + H2O [periplasm] + trimethylammonium [periplasm]
   Genes: (CICGLJBL_03521 and CICGLJBL_03522) or (CICGLJBL_02126 and CICGLJBL_02125)

18. Hydrogenase (Demethylmenaquinone-8: 2 protons) (periplasm), EC 1.18.99.1
   2-demethylmenaquinone-8 [cytosol] + dihydrogen [cytosol] + 2 hydron [cytosol] → 2-demethylmenaquinol-8 [cytosol] + 2 hydron [periplasm]
   Genes: (CICGLJBL_03542 and CICGLJBL_03541 and CICGLJBL_03543) or (CICGLJBL_00814 and CICGLJBL_00811 and CICGLJBL_00812 and CICGLJBL_00813)

19. Dimethyl sulfoxide reductase (Demethylmenaquinol 8) (periplasm)
   2-demethylmenaquinol-8 [cytosol] + dimethyl sulfoxide [periplasm] → 2-demethylmenaquinone-8 [cytosol] + dimethyl sulfide [periplasm] + H2O [periplasm]
   Genes: CICGLJBL_02126 and CICGLJBL_02125

20. NADH dehydrogenase (demethylmenaquinone-8 & 3 protons) (periplasm), EC 1.6.5.3
   2-demethylmenaquinone-8 [cytosol] + 4 hydron [cytosol] + NADH(2-) [cytosol] → 2-demethylmenaquinol-8 [cytosol] + 3 hydron [periplasm] + NAD(1-) [cytosol]
   Genes: CICGLJBL_01550 and CICGLJBL_01552 and CICGLJBL_01545 and CICGLJBL_01547 and CICGLJBL_01551 and CICGLJBL_01541 and CICGLJBL_01553 and CICGLJBL_01542 and CICGLJBL_01546 and CICGLJBL_01548 and CICGLJBL_01543 and CICGLJBL_01549 and CICGLJBL_01544

21. NAD(P) transhydrogenase (periplasm), EC 1.6.1.1
   2 hydron [periplasm] + NADH(2-) [cytosol] + NADP(3-) [cytosol] → 2 hydron [cytosol] + NAD(1-) [cytosol] + NADPH(4-) [cytosol]
   Genes: CICGLJBL_02405 and CICGLJBL_02404

22. NADH dehydrogenase (menaquinone-8 & 0 protons)
   hydron + menaquinone-8 + NADH(2-) → menaquinol-8 + NAD(1-)  (cytosol)
   Genes: CICGLJBL_03202 or CICGLJBL_00031 or CICGLJBL_04628 or CICGLJBL_03513

23. Dimethyl sulfoxide reductase (Menaquinol 8)
   dimethyl sulfoxide + menaquinol-8 → dimethyl sulfide + H2O + menaquinone-8  (cytosol)
   Genes: (CICGLJBL_02418 and CICGLJBL_02417 and CICGLJBL_02419 and CICGLJBL_02420) or (CICGLJBL_03685 and CICGLJBL_03684 and CICGLJBL_03686 and CICGLJBL_01318 and CICGLJBL_01317) or (CICGLJBL_01318 and CICGLJBL_01317)

24. glycerol-3-phosphate dehydrogenase (menaquinone-8)
   sn-glycerol 3-phosphate(2-) + menaquinone-8 → glycerone phosphate(2-) + menaquinol-8  (cytosol)
   Genes: CICGLJBL_01585 and CICGLJBL_01586 and CICGLJBL_01587

25. Trimethylamine N-oxide reductase (menaquinol 8)
   hydron + menaquinol-8 + trimethylamine N-oxide → H2O + menaquinone-8 + trimethylammonium  (cytosol)
   Genes: (CICGLJBL_03685 and CICGLJBL_03684 and CICGLJBL_03686) or (CICGLJBL_02418 and CICGLJBL_02417 and CICGLJBL_02419 and CICGLJBL_02420)

26. Hydrogenase (menaquinone8: 2 protons) (periplasm)
   dihydrogen [cytosol] + 2 hydron [cytosol] + menaquinone-8 [cytosol] → 2 hydron [periplasm] + menaquinol-8 [cytosol]
   Genes: (CICGLJBL_03542 and CICGLJBL_03541 and CICGLJBL_03543) or (CICGLJBL_00814 and CICGLJBL_00811 and CICGLJBL_00812 and CICGLJBL_00813)

27. Trimethylamine N-oxide reductase (menaquinol 8) (periplasm)
   hydron [periplasm] + menaquinol-8 [cytosol] + trimethylamine N-oxide [periplasm] → H2O [periplasm] + menaquinone-8 [cytosol] + trimethylammonium [periplasm]
   Genes: (CICGLJBL_03521 and CICGLJBL_03522) or (CICGLJBL_02126 and CICGLJBL_02125)

28. L-Lactate dehydrogenase (menaquinone), EC 1.1.2.3
   (S)-lactate + menaquinone-8 → menaquinol-8 + pyruvate  (cytosol)
   Genes: (CICGLJBL_04334 and CICGLJBL_04332 and CICGLJBL_04333) or CICGLJBL_00191

29. Dimethyl sulfoxide reductase (Menaquinol 8) (periplasm)
   dimethyl sulfoxide [periplasm] + menaquinol-8 [cytosol] → dimethyl sulfide [periplasm] + H2O [periplasm] + menaquinone-8 [cytosol]
   Genes: CICGLJBL_02126 and CICGLJBL_02125

30. NADPH Quinone Reductase (Menaquinone-8)
   hydron + menaquinone-8 + NADPH(4-) → menaquinol-8 + NADP(3-)  (cytosol)
   Genes: CICGLJBL_00786

31. cytochrome oxidase bd (menaquinol-8: 2 protons) (periplasm)
   2 hydron [cytosol] + menaquinol-8 [cytosol] + 0.5 dioxygen [cytosol] → H2O [cytosol] + 2 hydron [periplasm] + menaquinone-8 [cytosol]
   Genes: CICGLJBL_03537 and CICGLJBL_03536

32. NADH dehydrogenase (menaquinone-8 & 3 protons) (periplasm), EC 1.6.5.3
   4 hydron [cytosol] + menaquinone-8 [cytosol] + NADH(2-) [cytosol] → 3 hydron [periplasm] + menaquinol-8 [cytosol] + NAD(1-) [cytosol]
   Genes: CICGLJBL_01550 and CICGLJBL_01552 and CICGLJBL_01545 and CICGLJBL_01547 and CICGLJBL_01551 and CICGLJBL_01541 and CICGLJBL_01553 and CICGLJBL_01542 and CICGLJBL_01546 and CICGLJBL_01548 and CICGLJBL_01543 and CICGLJBL_01549 and CICGLJBL_01544

33. quinol monooxygenase (menaquinol 8)
   menaquinol-8 + 2 dioxygen → 2 hydron + menaquinone-8 + 2 superoxide  (cytosol)
   Genes: CICGLJBL_00785

34. nitrite Reductase (NADH), EC 1.7.1.15, 1.7.1.4
   5 hydron + 3 NADH(2-) + nitrite → 2 H2O + 3 NAD(1-) + ammonium  (cytosol)
   Genes: CICGLJBL_00466 and CICGLJBL_00467

35. NAD transhydrogenase, EC 1.6.1.1, 1.6.1.2, 1.6.1.3
   NAD(1-) + NADPH(4-) → NADH(2-) + NADP(3-)  (cytosol)
   Genes: CICGLJBL_05109

36. NADH dehydrogenase (ubiquinone-8 )
   hydron + NADH(2-) + ubiquinone-8 → NAD(1-) + ubiquinol-8  (cytosol)
   Genes: CICGLJBL_03202 or CICGLJBL_04628 or CICGLJBL_00031 or CICGLJBL_03513

37. NADH dehydrogenase (ubiquinone-8 & 3 protons) (periplasm), EC 1.6.5.3
   4 hydron [cytosol] + NADH(2-) [cytosol] + ubiquinone-8 [cytosol] → 3 hydron [periplasm] + NAD(1-) [cytosol] + ubiquinol-8 [cytosol]
   Genes: CICGLJBL_00932

38. cytochrome oxidase bd (ubiquinol-8: 2 protons) (periplasm)
   2 hydron [cytosol] + 0.5 dioxygen [cytosol] + ubiquinol-8 [cytosol] → H2O [cytosol] + 2 hydron [periplasm] + ubiquinone-8 [cytosol]
   Genes: (CICGLJBL_03537 and CICGLJBL_03536) or (CICGLJBL_03902 and CICGLJBL_03903 and CICGLJBL_03901)

39. NADPH Quinone Reductase (Ubiquinone-8)
   hydron + NADPH(4-) + ubiquinone-8 → NADP(3-) + ubiquinol-8  (cytosol)
   Genes: CICGLJBL_00786

40. hydrogenase (ubiquinone-8: 2 protons) (periplasm)
   dihydrogen [cytosol] + 2 hydron [cytosol] + ubiquinone-8 [cytosol] → 2 hydron [periplasm] + ubiquinol-8 [cytosol]
   Genes: (CICGLJBL_03542 and CICGLJBL_03541 and CICGLJBL_03543) or (CICGLJBL_00814 and CICGLJBL_00811 and CICGLJBL_00812 and CICGLJBL_00813) or (CICGLJBL_01113 and CICGLJBL_01112 and CICGLJBL_01111 and CICGLJBL_01115 and CICGLJBL_01114 and CICGLJBL_01116)

41. cytochrome oxidase bo3 (ubiquinol-8: 4 protons) (periplasm)
   4 hydron [cytosol] + 0.5 dioxygen [cytosol] + ubiquinol-8 [cytosol] → H2O [cytosol] + 4 hydron [periplasm] + ubiquinone-8 [cytosol]
   Genes: CICGLJBL_04192 and CICGLJBL_04193 and CICGLJBL_04195 and CICGLJBL_04194

42. formate dehydrogenase (quinone-8) (periplasm)
   formate [periplasm] + 2 hydron [cytosol] + ubiquinone-8 [cytosol] → CO2 [periplasm] + hydron [periplasm] + ubiquinol-8 [cytosol]
   Genes: (CICGLJBL_05186 and CICGLJBL_05184 and CICGLJBL_05187) or (CICGLJBL_02793 and CICGLJBL_02790 and CICGLJBL_02791)

43. Formate Dehydrogenase (menaquinone-8) (periplasm)
   formate [periplasm] + 2 hydron [cytosol] + menaquinone-8 [cytosol] → CO2 [periplasm] + hydron [periplasm] + menaquinol-8 [cytosol]
   Genes: (CICGLJBL_02793 and CICGLJBL_02790 and CICGLJBL_02791) or (CICGLJBL_05186 and CICGLJBL_05184 and CICGLJBL_05187)

44. pyruvate oxidase
   H2O + pyruvate + ubiquinone-8 → acetate + CO2 + ubiquinol-8  (cytosol)
   Genes: CICGLJBL_03709

45. Glucose dehydrogenase (ubiquinone-8 as acceptor) (periplasm)
   D-glucopyranose [periplasm] + H2O [periplasm] + ubiquinone-8 [cytosol] → D-gluconate [periplasm] + hydron [periplasm] + ubiquinol-8 [cytosol]
   Genes: CICGLJBL_04552 or CICGLJBL_03749

46. L-Lactate dehydrogenase (ubiquinone), EC 1.1.2.3
   (S)-lactate + ubiquinone-8 → pyruvate + ubiquinol-8  (cytosol)
   Genes: (CICGLJBL_04332 and CICGLJBL_04334 and CICGLJBL_04333) or CICGLJBL_00191

47. D-lactate dehydrogenase
   (R)-lactate + ubiquinone-8 → pyruvate + ubiquinol-8  (cytosol)
   Genes: CICGLJBL_01697

48. quinol monooxygenase (Ubiquinol-8)
   2 dioxygen + ubiquinol-8 → 2 hydron + 2 superoxide + ubiquinone-8  (cytosol)
   Genes: CICGLJBL_00785

49. succinate dehydrogenase (irreversible)
   ubiquinone-8 + succinate(2-) → fumarate(2-) + ubiquinol-8  (cytosol)
   Genes: CICGLJBL_03923 and CICGLJBL_03922 and CICGLJBL_03921 and CICGLJBL_03920

Genes: CICGLJBL_01585, CICGLJBL_01586, CICGLJBL_01587, CICGLJBL_00413, CICGLJBL_03709, CICGLJBL_03202, CICGLJBL_03513, CICGLJBL_04628, CICGLJBL_00031, CICGLJBL_02418, CICGLJBL_02417, CICGLJBL_02419, CICGLJBL_02420, CICGLJBL_03685, CICGLJBL_03684, CICGLJBL_03686, CICGLJBL_01318, CICGLJBL_01317, CICGLJBL_04636, CICGLJBL_04638, CICGLJBL_05109, CICGLJBL_00466, CICGLJBL_00467, CICGLJBL_02405, CICGLJBL_02404, CICGLJBL_03521, CICGLJBL_03522, CICGLJBL_02126, CICGLJBL_02125, CICGLJBL_00003, CICGLJBL_00011, CICGLJBL_00009, CICGLJBL_00007, CICGLJBL_00008, CICGLJBL_00010, CICGLJBL_00004, CICGLJBL_00006, CICGLJBL_00005, CICGLJBL_04552, CICGLJBL_03749, CICGLJBL_03542, CICGLJBL_03541, CICGLJBL_03543, CICGLJBL_00814, CICGLJBL_00811, CICGLJBL_00812, CICGLJBL_00813, CICGLJBL_03537, CICGLJBL_03536, CICGLJBL_03902, CICGLJBL_03903, CICGLJBL_03901, CICGLJBL_04334, CICGLJBL_04332, CICGLJBL_04333, CICGLJBL_00191, CICGLJBL_00786, CICGLJBL_01339, CICGLJBL_01697, CICGLJBL_00785, CICGLJBL_01113, CICGLJBL_01112, CICGLJBL_01111, CICGLJBL_01115, CICGLJBL_01114, CICGLJBL_01116, CICGLJBL_04192, CICGLJBL_04193, CICGLJBL_04195, CICGLJBL_04194, CICGLJBL_03923, CICGLJBL_03922, CICGLJBL_03921, CICGLJBL_03920, CICGLJBL_00932, CICGLJBL_01550, CICGLJBL_01552, CICGLJBL_01545, CICGLJBL_01547, CICGLJBL_01551, CICGLJBL_01541, CICGLJBL_01553, CICGLJBL_01542, CICGLJBL_01546, CICGLJBL_01548, CICGLJBL_01543, CICGLJBL_01549, CICGLJBL_01544, CICGLJBL_04637, CICGLJBL_04635, CICGLJBL_05186, CICGLJBL_05184, CICGLJBL_05187, CICGLJBL_02793, CICGLJBL_02790, CICGLJBL_02791

Subsystem: Oxidative Phosphorylation